Biosynthesis of unsaturated fatty acids - Salmonella enterica subsp. enterica serovar Tennessee
KEGG pathway senc01040
Organism: Salmonella enterica subsp. enterica serovar Tennessee (Prokaryotes > Bacteria > Enterobacteria > Salmonella)
Projected from a reference pathway through KEGG orthologs, so not all of it need apply to this organism.
Class: Metabolism > Lipid metabolism

Reactions:
- Palmitoyl-CoA => Hexadecanoic acid. Palmitoyl-CoA + H2O <=> CoA + Hexadecanoic acid (R01274, EC 3.1.2.2, 3.1.2.20, 3.1.2.-). Catalysed by acyl-CoA thioesterase I: SEET0819_09485; acyl-CoA thioesterase II: SEET0819_09280; acyl-CoA thioesterase: SEET0819_15420.
